# Arginine and proline metabolism - Mycobacterium tuberculosis CTRI-2
KEGG pathway mto00330
Organism: Mycobacterium tuberculosis CTRI-2 (Prokaryotes > Bacteria > Actinomycetota > Mycobacterium)
Genes are placed on KEGG's reference pathway by orthology. The organism may not use every step.
Class: Metabolism > Amino acid metabolism

## Proline metabolism (module M00972, complete in this genome)
1. L-Ornithine <=> L-Glutamate 5-semialdehyde. L-Ornithine + 2-Oxoglutarate <=> L-Glutamate 5-semialdehyde + L-Glutamate (R00667, EC 2.6.1.13). Catalysed by ornithine--oxo-acid transaminase: rocD1 (MTCTRI2_2363).
2. L-Glutamate 5-semialdehyde <=> (S)-1-Pyrroline-5-carboxylate. L-Glutamate 5-semialdehyde <=> (S)-1-Pyrroline-5-carboxylate + H2O (R03314). Non-enzymatic.
3. (S)-1-Pyrroline-5-carboxylate <=> L-Proline. L-Proline + NAD+ <=> (S)-1-Pyrroline-5-carboxylate + NADH + H+ (R01248, EC 1.5.1.2). Catalysed by pyrroline-5-carboxylate reductase: proC (MTCTRI2_0506). Alternatively: L-Proline + NADP+ <=> (S)-1-Pyrroline-5-carboxylate + NADPH + H+ (R01251, EC 1.5.1.2). Catalysed by pyrroline-5-carboxylate reductase: proC.
4. L-Proline => (S)-1-Pyrroline-5-carboxylate. L-Proline + Quinone <=> (S)-1-Pyrroline-5-carboxylate + Hydroquinone (R01253, EC 1.5.5.2). Catalysed by proline dehydrogenase: MTCTRI2_1219.

## Proline biosynthesis, glutamate => proline (module M00015, complete in this genome)
1. L-Glutamate => L-Glutamyl 5-phosphate. ATP + L-Glutamate <=> ADP + L-Glutamyl 5-phosphate (R00239, EC 2.7.2.11). Catalysed by glutamate 5-kinase: proB (MTCTRI2_2484).
2. L-Glutamyl 5-phosphate => L-Glutamate 5-semialdehyde. L-Glutamate 5-semialdehyde + Orthophosphate + NADP+ <=> L-Glutamyl 5-phosphate + NADPH + H+ (R03313, EC 1.2.1.41). Catalysed by glutamate-5-semialdehyde dehydrogenase: proA (MTCTRI2_2471).
3. L-Glutamate 5-semialdehyde <=> (S)-1-Pyrroline-5-carboxylate. L-Glutamate 5-semialdehyde <=> (S)-1-Pyrroline-5-carboxylate + H2O (R03314). Non-enzymatic.
4. (S)-1-Pyrroline-5-carboxylate <=> L-Proline. Reaction R01251 (proC), as in step 3 of module M00972.

## GABA biosynthesis, eukaryotes, putrescine => GABA (module M00135, partly present)
1. Putrescine => N-Acetylputrescine. Reaction R01156. No gene is listed for this step.
2. N-Acetylputrescine => N4-Acetylaminobutanal. N-Acetylputrescine + H2O + Oxygen <=> N4-Acetylaminobutanal + Ammonia + Hydrogen peroxide (R04025, EC 1.4.3.4). Catalysed by monoamine oxidase: aofH (MTCTRI2_3233).
3. N4-Acetylaminobutanal => 4-Acetamidobutanoate. N4-Acetylaminobutanal + NAD+ + H2O <=> 4-Acetamidobutanoate + NADH + H+ (R05050, EC 1.2.1.3). Catalysed by aldehyde dehydrogenase (NAD+): MTCTRI2_0151, MTCTRI2_0227, aldA (MTCTRI2_0787).
4. 4-Acetamidobutanoate => 4-Aminobutanoate. Reaction R01987. No gene is listed for this step.

## Further reactions
* S-Adenosylmethioninamine + Putrescine => Spermidine. S-Adenosylmethioninamine + Putrescine <=> 5'-Methylthioadenosine + Spermidine (R01920, EC 2.5.1.16). Catalysed by spermidine synthase: speE (MTCTRI2_2649).
* L-Glutamate 5-semialdehyde => L-Glutamate. L-Glutamate 5-semialdehyde + NADP+ + H2O <=> L-Glutamate + NADPH + H+ (R13148, EC 1.2.1.88). Catalysed by 1-pyrroline-5-carboxylate dehydrogenase: rocA (MTCTRI2_1218).
* L-Arginine => L-Ornithine. L-Arginine + 2 H2O <=> L-Ornithine + CO2 + 2 Ammonia (R13308, EC 3.5.3.27). Catalysed by arginine dihydrolase: MTCTRI2_2364.
* 4-Guanidinobutanamide => 4-Guanidinobutanoate. 4-Guanidinobutanamide + H2O <=> 4-Guanidinobutanoate + Ammonia (R03180, EC 3.5.1.4). Catalysed by amidase: amiB2 (MTCTRI2_1294), amiA2 (MTCTRI2_2406), MTCTRI2_3238, amiC (MTCTRI2_2944), amiD (MTCTRI2_3448).
* 4-Aminobutyraldehyde => 4-Aminobutanoate. 4-Aminobutyraldehyde + NADP+ + H2O <=> 4-Aminobutanoate + NADPH + H+ (R01986, EC 1.2.1.3). Catalysed by aldehyde dehydrogenase (NAD+): MTCTRI2_0151, MTCTRI2_0227, aldA.
* 4-Aminobutyraldehyde => 4-Aminobutanoate. 4-Aminobutyraldehyde + NAD+ + H2O <=> 4-Aminobutanoate + NADH + H+ (R02549, EC 1.2.1.3). Catalysed by aldehyde dehydrogenase (NAD+): MTCTRI2_0151, MTCTRI2_0227, aldA.
* L-Glutamate 5-semialdehyde => L-Glutamate. L-Glutamate 5-semialdehyde + NAD+ + H2O <=> L-Glutamate + NADH + H+ (R00245, EC 1.2.1.88). Catalysed by 1-pyrroline-5-carboxylate dehydrogenase: rocA.
* (S)-1-Pyrroline-5-carboxylate => L-Glutamate. (S)-1-Pyrroline-5-carboxylate + NAD+ + 2 H2O <=> L-Glutamate + NADH + H+ (R00707, EC 1.2.1.88). Catalysed by 1-pyrroline-5-carboxylate dehydrogenase: rocA.
* L-1-Pyrroline-3-hydroxy-5-carboxylate => Hydroxyproline. Hydroxyproline + NAD+ <=> L-1-Pyrroline-3-hydroxy-5-carboxylate + NADH + H+ (R03291, EC 1.5.1.2). Catalysed by pyrroline-5-carboxylate reductase: proC.
* L-1-Pyrroline-3-hydroxy-5-carboxylate => Hydroxyproline. Hydroxyproline + NADP+ <=> L-1-Pyrroline-3-hydroxy-5-carboxylate + NADPH + H+ (R03293, EC 1.5.1.2). Catalysed by pyrroline-5-carboxylate reductase: proC.
* L-4-Hydroxyglutamate semialdehyde => L-erythro-4-Hydroxyglutamate. L-erythro-4-Hydroxyglutamate + NADH + H+ <=> L-4-Hydroxyglutamate semialdehyde + NAD+ + H2O (R05051, EC 1.2.1.88). Catalysed by 1-pyrroline-5-carboxylate dehydrogenase: rocA.
* L-1-Pyrroline-3-hydroxy-5-carboxylate => L-erythro-4-Hydroxyglutamate. L-1-Pyrroline-3-hydroxy-5-carboxylate + NAD+ + 2 H2O <=> L-erythro-4-Hydroxyglutamate + NADH + H+ (R04444, EC 1.2.1.88). Catalysed by 1-pyrroline-5-carboxylate dehydrogenase: rocA.
* L-1-Pyrroline-3-hydroxy-5-carboxylate => L-erythro-4-Hydroxyglutamate. L-1-Pyrroline-3-hydroxy-5-carboxylate + NADP+ + 2 H2O <=> L-erythro-4-Hydroxyglutamate + NADPH + H+ (R04445, EC 1.2.1.88). Catalysed by 1-pyrroline-5-carboxylate dehydrogenase: rocA.
* D-Proline => 1-Pyrroline-2-carboxylate. D-Proline + Oxygen <=> 1-Pyrroline-2-carboxylate + Hydrogen peroxide (R02894, EC 1.4.3.3). Catalysed by D-amino-acid oxidase: aao (MTCTRI2_1938).
* Peptide => L-Proline. Peptide + H2O <=> L-Proline + Peptide (R00135, EC 3.4.11.5). Catalysed by proline iminopeptidase: pip (MTCTRI2_0863).

## Modules complete in this genome
* Proline biosynthesis, glutamate => proline (M00015)
* Proline degradation, proline => glutamate (M00970)
* Proline metabolism (M00972)
